Pathway: Lysine biosynthesis - Kosakonia sp. SMBL-WEM22
KEGG pathway kob00300
Organism: Kosakonia sp. SMBL-WEM22 (Prokaryotes > Bacteria > Enterobacteria > Kosakonia)
The steps and any description are KEGG's general ones. This genome's genes are matched to them by orthology.
Class: Metabolism > Amino acid metabolism

## Lysine biosynthesis, succinyl-DAP pathway, aspartate => lysine (module M00016, complete in this genome)
Step 1: L-Aspartate => 4-Phospho-L-aspartate. ATP + L-Aspartate <=> ADP + 4-Phospho-L-aspartate (R00480, EC 2.7.2.4). Catalysed by aspartate kinase: lysC (HF650_22815); bifunctional aspartokinase / homoserine dehydrogenase 1: thrA (HF650_03890); bifunctional aspartokinase / homoserine dehydrogenase 2: HF650_23690.
Step 2: 4-Phospho-L-aspartate => L-Aspartate 4-semialdehyde. L-Aspartate 4-semialdehyde + Orthophosphate + NADP+ <=> 4-Phospho-L-aspartate + NADPH + H+ (R02291, EC 1.2.1.11). Catalysed by aspartate-semialdehyde dehydrogenase: asd (HF650_01840).
Step 3: L-Aspartate 4-semialdehyde => (2S,4S)-4-Hydroxy-2,3,4,5-tetrahydrodipicolinate. L-Aspartate 4-semialdehyde + Pyruvate <=> (2S,4S)-4-Hydroxy-2,3,4,5-tetrahydrodipicolinate + H2O (R10147, EC 4.3.3.7). Catalysed by 4-hydroxy-tetrahydrodipicolinate synthase: HF650_00275, dapA (HF650_17275).
Step 4: (2S,4S)-4-Hydroxy-2,3,4,5-tetrahydrodipicolinate => 2,3,4,5-Tetrahydrodipicolinate. 2,3,4,5-Tetrahydrodipicolinate + NAD+ + H2O <=> (2S,4S)-4-Hydroxy-2,3,4,5-tetrahydrodipicolinate + NADH + H+ (R04198, EC 1.17.1.8). Catalysed by 4-hydroxy-tetrahydrodipicolinate reductase: dapB (HF650_04000). Alternatively: 2,3,4,5-Tetrahydrodipicolinate + NADP+ + H2O <=> (2S,4S)-4-Hydroxy-2,3,4,5-tetrahydrodipicolinate + NADPH + H+ (R04199, EC 1.17.1.8). Catalysed by 4-hydroxy-tetrahydrodipicolinate reductase: dapB.
Step 5: 2,3,4,5-Tetrahydrodipicolinate => N-Succinyl-2-L-amino-6-oxoheptanedioate. Succinyl-CoA + 2,3,4,5-Tetrahydrodipicolinate + H2O <=> CoA + N-Succinyl-2-L-amino-6-oxoheptanedioate (R04365, EC 2.3.1.117). Catalysed by 2,3,4,5-tetrahydropyridine-2,6-dicarboxylate N-succinyltransferase: dapD (HF650_04570).
Step 6: N-Succinyl-2-L-amino-6-oxoheptanedioate <=> N-Succinyl-LL-2,6-diaminoheptanedioate. N-Succinyl-LL-2,6-diaminoheptanedioate + 2-Oxoglutarate <=> N-Succinyl-2-L-amino-6-oxoheptanedioate + L-Glutamate (R04475, EC 2.6.1.17). Catalysed by acetylornithine/N-succinyldiaminopimelate aminotransferase: HF650_21925.
Step 7: N-Succinyl-LL-2,6-diaminoheptanedioate => LL-2,6-Diaminoheptanedioate. N-Succinyl-LL-2,6-diaminoheptanedioate + H2O <=> Succinate + LL-2,6-Diaminoheptanedioate (R02734, EC 3.5.1.18). Catalysed by succinyl-diaminopimelate desuccinylase: dapE (HF650_17240).
Step 8: LL-2,6-Diaminoheptanedioate <=> meso-2,6-Diaminoheptanedioate (R02735, EC 5.1.1.7). Catalysed by diaminopimelate epimerase: dapF (HF650_23345).
Step 9: meso-2,6-Diaminoheptanedioate => L-Lysine. meso-2,6-Diaminoheptanedioate <=> L-Lysine + CO2 (R00451, EC 4.1.1.20). Catalysed by diaminopimelate decarboxylase: lysA (HF650_19555).

## Further reactions
  meso-2,6-Diaminoheptanedioate => UDP-N-acetylmuramoyl-L-alanyl-gamma-D-glutamyl-meso-2,6-diaminopimelate. ATP + UDP-N-acetylmuramoyl-L-alanyl-D-glutamate + meso-2,6-Diaminoheptanedioate <=> ADP + Orthophosphate + UDP-N-acetylmuramoyl-L-alanyl-gamma-D-glutamyl-meso-2,6-diaminopimelate (R02788, EC 6.3.2.13). Catalysed by UDP-N-acetylmuramoyl-L-alanyl-D-glutamate--2,6-diaminopimelate ligase: murE (HF650_04200).
  UDP-N-acetylmuramoyl-L-alanyl-gamma-D-glutamyl-meso-2,6-diaminopimelate => UDP-N-acetylmuramoyl-L-alanyl-D-glutamyl-6-carboxy-L-lysyl-D-alanyl-D-alanine. ATP + UDP-N-acetylmuramoyl-L-alanyl-gamma-D-glutamyl-meso-2,6-diaminopimelate + D-Alanyl-D-alanine <=> ADP + Orthophosphate + UDP-N-acetylmuramoyl-L-alanyl-D-glutamyl-6-carboxy-L-lysyl-D-alanyl-D-alanine (R04617, EC 6.3.2.10). Catalysed by UDP-N-acetylmuramoyl-tripeptide--D-alanyl-D-alanine ligase: murF (HF650_04205).
  L-Homoserine <=> L-Aspartate 4-semialdehyde. L-Homoserine + NAD+ <=> L-Aspartate 4-semialdehyde + NADH + H+ (R01773, EC 1.1.1.3). Catalysed by bifunctional aspartokinase / homoserine dehydrogenase 1: thrA; bifunctional aspartokinase / homoserine dehydrogenase 2: HF650_23690.
  L-Homoserine <=> L-Aspartate 4-semialdehyde. L-Homoserine + NADP+ <=> L-Aspartate 4-semialdehyde + NADPH + H+ (R01775, EC 1.1.1.3). Catalysed by bifunctional aspartokinase / homoserine dehydrogenase 1: thrA; bifunctional aspartokinase / homoserine dehydrogenase 2: HF650_23690.

## Modules complete in this genome
  Lysine biosynthesis, succinyl-DAP pathway, aspartate => lysine (M00016)
